# Phospholipid Biosynthesis CL(14:0/16:1(9Z)/18:1(9Z)/14:0) (SMP0593135)

Organism: Escherichia coli (strain B / BL21-DE3)
Category: Metabolite Pathway / Metabolic

## Description
Phospholipids are membrane components in E. coli. The major phospholipids of E. coli are phosphatidylethanolamine, phosphatidylglycerol, and cardiolipin. All phospholipids contain sn-glycerol-3-phosphate esterified with fatty acids at the sn-1 and sn-2 positions. The reaction starts from a glycerone phosphate (dihydroxyacetone phosphate) produced in glycolysis. The glycerone phosphate is transformed into an sn-glycerol 3-phosphate (glycerol 3 phosphate) by NADPH-driven glycerol-3-phosphate dehydrogenase. sn-Glycerol 3-phosphate is transformed to a 1-acyl-sn-glycerol 3-phosphate (lysophosphatidic acid). This can be achieved by an sn-glycerol-3-phosphate acyltransferase that interacts either with a long-chain acyl-CoA or with an acyl-[acp]. The 1-acyl-sn-glycerol 3-phosphate is transformed into a 1,2-diacyl-sn-glycerol 3-phosphate (phosphatidic acid) through a 1-acylglycerol-3-phosphate O-acyltransferase. This compound is then converted into a CPD-diacylglycerol through a CTP phosphatidate cytididyltransferase. CPD-diacylglycerol can be transformed either into an L-1-phosphatidylserine or an L-1-phosphatidylglycerol-phosphate through a phosphatidylserine synthase or a phosphatidylglycerophosphate synthase, respectively. The L-1-phosphatidylserine transforms into L-1-phosphatidylethanolamine through a phosphatidylserine decarboxylase. On the other hand, L-1-phosphatidylglycerol-phosphate gets transformed into an L-1-phosphatidyl-glycerol through a phosphatidylglycerophosphatase. These 2 products combine to produce a cardiolipin and an ethanolamine. The L-1 phosphatidyl-glycerol can also interact with cardiolipin synthase resulting in a glycerol and a cardiolipin.

## References
PMID 8041620, PMID 9278503, PMID 16738553, PMID 10074094, PMID 6251087, PMID 6997313, PMID 1557036, PMID 2995358, PMID 2002065, PMID 9205837, PMID 3042771, PMID 7610040, PMID 3003065, PMID 8195097, PMID 9097040, PMID 2846511, PMID 8940025